One subsystem of model_1 (rafaefarrukh/BSc_Thesis), a genome-scale metabolic model of an organism or community that the file does not name: 3 reactions and 3 genes.
The model file names no subsystems; reactions are grouped by the subsystem or pathway that their identifiers have in BiGG, VMH, KEGG or MetaCyc, so a group may be only a fragment of its pathway.

1. Acid phosphatase (FMN), EC 3.1.3.102, 3.1.3.2
   FMN C17H19N4O9P + H2O => Phosphate + Riboflavin C17H20N4O6  (cytosol)
   Genes: BHNFPM_04145
   Rhea 35587, 35588; KEGG R00548; MetaNetX MNXR95393

2. GTP cyclohydrolase II
   GTP + 3 H2O => 2 5 Diamino 6 hydroxy 4 5 phosphoribosylamino pyrimidine + Formate + 2 H+ + Diphosphate  (cytosol)
   Genes: BHNFPM_02563
   MetaNetX MNXR100454

3. Diaminohydroxyphosphoribosylaminopyrimidine deaminase
   2 5 Diamino 6 hydroxy 4 5 phosphoribosylamino pyrimidine + H2O + H+ => 5-Amino-6-(5'-phosphoribosylamino)uracil + Ammonium  (cytosol)
   Genes: BHNFPM_02565
   MetaNetX MNXR97430

Subsystem: Riboflavin metabolism